One subsystem of Mergem of draft translated to metanetx (mergem v1.1.0) (natJimenez/eukaryo_methods), a genome-scale metabolic model of an organism or community that the file does not name: 7 reactions and 19 genes.
The model file names no subsystems; reactions are grouped by the subsystem or pathway that their identifiers have in BiGG, VMH, KEGG or MetaCyc, so a group may be only a fragment of its pathway.

1. isocitrate dehydrogenase
   D-threo-isocitrate + NADP+ <-> 2-oxoglutarate + CO2 + NADPH  (cytosol)
   Genes: gp_EGW__ZERO____FIVE____THREE____NINE____SIX______FOUR____SIX______ONE__ or gp_EGV__NINE____FOUR____SEVEN____ONE____FOUR______FOUR____SIX______ONE__ or gp_EGW__ONE____THREE____FIVE____THREE____SIX______FOUR____SIX______ONE__ or gp_EGV__NINE____ONE____TWO____EIGHT____ONE______FOUR____SIX______ONE__ or gp_EGW__ONE____FOUR____ZERO____NINE____ONE______FOUR____SIX______ONE__

2. malate synthase
   acetyl-CoA + H2O + glyoxylate -> H+ + (S)-malate + CoA  (cytosol)
   Genes: gp_EGW__ZERO____NINE____THREE____SIX____FOUR______FOUR____SIX______ONE__

3. fumarase C
   (S)-malate <-> fumarate + H2O  (cytosol)
   Genes: gp_EGW__ZERO____FIVE____SEVEN____SIX____TWO______FOUR____SIX______ONE__

4. malate dehydrogenase
   (S)-malate + NAD+ <-> oxaloacetate + NADH + H+  (cytosol)
   Genes: gp_EGW__ZERO____ONE____EIGHT____THREE____FIVE______FOUR____SIX______ONE__ or gp_EGW__ZERO____ZERO____THREE____FIVE____EIGHT______FOUR____SIX______ONE__

5. citrate synthase
   H2O + oxaloacetate + acetyl-CoA -> citrate + CoA + H+  (cytosol)
   Genes: gp_EGW__ONE____TWO____FIVE____ZERO____THREE______FOUR____SIX______ONE__ or gp_EGV__NINE____SIX____SIX____NINE____THREE______FOUR____SIX______ONE__

6. succinate dehydrogenase complex
   an electron-transfer quinone + succinate -> an electron-transfer quinol + fumarate  (cytosol)
   Genes: gp_EGW__ZERO____EIGHT____FIVE____SIX____NINE______FOUR____SIX______ONE__ or gp_EGW__ONE____FOUR____ONE____SEVEN____TWO______FOUR____SIX______ONE__ or gp_EGV__NINE____TWO____EIGHT____NINE____FIVE______FOUR____SIX______ONE__ or gp_EGW__ZERO____NINE____ZERO____FOUR____ONE______FOUR____SIX______ONE__

7. succinyl-CoA synthetase
   succinate + CoA + ATP <-> succinyl-CoA + ADP + phosphate  (cytosol)
   Genes: gp_EGV__NINE____ONE____FIVE____SEVEN____ZERO______FOUR____SIX______ONE__ or gp_EGV__NINE____THREE____TWO____ZERO____EIGHT______FOUR____SIX______ONE__ or gp_EGV__NINE____SEVEN____SEVEN____THREE____NINE______FOUR____SIX______ONE__ or gp_EGV__NINE____SEVEN____ONE____THREE____FIVE______FOUR____SIX______ONE__

Subsystem: TCA cycle V (2-oxoglutarate synthase)